Vitamin B6 metabolism in Levilactobacillus zymae
Subsystem of Lactobacillus zymae strain ACA-DC 3411 (Tjmoutinho/Lactobacillus), a genome-scale metabolic model of Levilactobacillus zymae. It holds 5 reactions and 2 genes.
The model file names no subsystems; reactions are grouped by the subsystem or pathway that their identifiers have in BiGG, VMH, KEGG or MetaCyc, so a group may be only a fragment of its pathway.

1. D-erythrose 4-phosphate:NAD+ oxidoreductase, EC 1.2.1.72
   H2O + NAD + D-Erythrose4-phosphate → NADH + 2 H+ + 4-Phosphoerythronate  (cytosol)
   Genes: 267363_._3_._peg_._732

2. ATP:pyridoxal 5'-phosphotransferase, EC 2.7.1.35
   ATP + Pyridoxal ⇌ ADP + Pyridoxal phosphate + H+  (cytosol)
   Genes: 267363_._3_._peg_._597

3. ATP:pyridoxine 5'-phosphotransferase, EC 2.7.1.-, 2.7.1.35
   ATP + Pyridoxol ⇌ ADP + H+ + Pyridoxine phosphate  (cytosol)
   Genes: 267363_._3_._peg_._597

4. ATP:pyridoxal 5'-phosphotransferase, EC 2.7.1.35
   ATP + PM ⇌ ADP + H+ + Pyridoxamine phosphate  (cytosol)
   Genes: 267363_._3_._peg_._597

5. Pyridoxal 5-phosphate synthase
   L-Glutamine + Glyceraldehyde3-phosphate + D-Ribulose5-phosphate → 3 H2O + Phosphate + Pyridoxal phosphate + L-Glutamate + H+  (cytosol)

Genes: 267363_._3_._peg_._732, 267363_._3_._peg_._597